beta-Alanine metabolism in Shewanella amazonensis SB2B
Subsystem of KBase model GCF_000015245.1, a genome-scale metabolic model of Shewanella amazonensis SB2B. It holds 5 reactions and 10 genes.
The model file names no subsystems; reactions are grouped by the subsystem or pathway that their identifiers have in BiGG, VMH, KEGG or MetaCyc, so a group may be only a fragment of its pathway.

1. 3-Oxopropanoate:NAD+ oxidoreductase (decarboxylating, CoA-acetylating) (rxn00501_c0), EC 1.2.1.18, 1.2.1.27
   NAD + CoA + 3-Oxopropanoate <-> NADH + CO2 + Acetyl-CoA  (cytosol)
   Genes: SAMA_RS07175 and SAMA_RS13885

2. L-Alanine:3-oxopropanoate aminotransferase (rxn00656_c0), EC 2.6.1.18
   L-Alanine + 3-Oxopropanoate <-> Pyruvate + beta-Alanine  (cytosol)
   Genes: SAMA_RS13880

3. 3-aminopropanal:NAD+ oxidoreductase (rxn00653_c0), EC 1.2.1.-, 1.2.1.19, 1.2.1.3
   NADH + 2 H+ + beta-Alanine <-> H2O + NAD + 3-Aminopropanal  (cytosol)
   Genes: SAMA_RS14910 and SAMA_RS17870

4. (R)-Pantoate:beta-alanine ligase (AMP-forming) (rxn01791_c0), EC 6.3.2.1
   ATP + beta-Alanine + Pantoate -> PPi + AMP + 2 H+ + PAN  (cytosol)
   Genes: SAMA_RS04070

5. 3-Hydroxypropionyl-CoA hydro-lyase (rxn02181_c0), EC 4.2.1.116, 4.2.1.17
   3-Hydroxypropanoyl-CoA <-> H2O + Acrylyl-CoA  (cytosol)
   Genes: SAMA_RS16350 and SAMA_RS00150 and SAMA_RS15935 and SAMA_RS11320

Genes: SAMA_RS07175, SAMA_RS13885, SAMA_RS13880, SAMA_RS16350, SAMA_RS00150, SAMA_RS15935, SAMA_RS11320, SAMA_RS14910, SAMA_RS17870, SAMA_RS04070